# Cardiolipin Biosynthesis CL(13:0/i-14:0/17:0/20:0) (SMP0624729)

Organism: Rattus norvegicus
Category: Metabolite Pathway / Metabolic
Propagated by homology from SMP0197437

## Description
Cardiolipin (CL) is an important component of the inner mitochondrial membrane where it constitutes about 20% of the total lipid composition. It is essential for the optimal function of numerous enzymes that are involved in mitochondrial energy metabolism (Wikipedia). Cardiolipin biosynthesis occurs mainly in the mitochondria, but there also exists an alternative synthesis route for CDP-diacylglycerol that takes place in the endoplasmic reticulum. This second route may supplement this pathway. All membrane-localized enzymes are coloured dark green in the image. First, dihydroxyacetone phosphate (or glycerone phosphate) from glycolysis is used by the cytosolic enzyme glycerol-3-phosphate dehydrogenase [NAD(+)] to synthesize sn-glycerol 3-phosphate. Second, the mitochondrial outer membrane enzyme glycerol-3-phosphate acyltransferase esterifies an acyl-group to the sn-1 position of sn-glycerol 3-phosphate to form 1-acyl-sn-glycerol 3-phosphate (lysophosphatidic acid or LPA). Third, the enzyme 1-acyl-sn-glycerol-3-phosphate acyltransferase converts LPA into phosphatidic acid (PA or 1,2-diacyl-sn-glycerol 3-phosphate) by esterifying an acyl-group to the sn-2 position of the glycerol backbone. PA is then transferred to the inner mitochondrial membrane to continue cardiolipin synthesis. Fourth, magnesium-dependent phosphatidate cytidylyltransferase catalyzes the conversion of PA into CDP-diacylglycerol. Fifth, CDP-diacylglycerol--glycerol-3-phosphate 3-phosphatidyltransferase synthesizes phosphatidylglycerophosphate (PGP). Sixth, phosphatidylglycerophosphatase and protein-tyrosine phosphatase dephosphorylates PGP to form phosphatidylglycerol (PG). Last, cardiolipin synthase catalyzes the synthesis of cardiolipin by transferring a phosphatidyl group from a second CDP-diacylglycerol to PG. It requires a divalent metal cation cofactor.

## References
PMID 15057822, PMID 22673903, PMID 15489334, PMID 15632090